1034345.3 (emmamglass/ProbioticsAndWomensHealth): Glucosinolate biosynthesis
Organism: Senegalimassilia anaerobia JC110
6 reactions and 1 gene.
The model file names no subsystems; reactions are grouped by the subsystem or pathway that their identifiers have in BiGG, VMH, KEGG or MetaCyc, so a group may be only a fragment of its pathway.
Gene identifiers with a prefix, such as gpa:GPA_09760, appear to be sequence matches in KEGG and can belong to other species.

- 2-(2'-Methylthio)ethylmalate <-> 3-(2'-Methylthio)ethylmalate in the cytosol. 2-(2'-methylthio)ethylmalate hydroxymutase (EC 5.4.4.-), encoded by gpa:GPA_09760.
- 2-(7'-Methylthio)heptylmalate <-> 3-(7'-Methylthio)heptylmalate in the cytosol. 2-(3'-methylthio)heptylmalate hydroxymutase (EC 5.4.4.-), encoded by gpa:GPA_09760.
- 2-(4'-Methylthio)butylmalate <-> 3-(4'-Methylthio)butylmalate in the cytosol. 2-(3'-methylthio)butylmalate hydroxymutase (EC 5.4.4.-), encoded by gpa:GPA_09760.
- 2-(5'-Methylthio)pentylmalate <-> 3-(5'-Methylthio)pentylmalate in the cytosol. 2-(3'-methylthio)pentylmalate hydroxymutase (EC 5.4.4.-), encoded by gpa:GPA_09760.
- 2-(6'-Methylthio)hexylmalate <-> 3-(6'-Methylthio)hexylmalate in the cytosol. 2-(3'-methylthio)hexylmalate hydroxymutase (EC 5.4.4.-), encoded by gpa:GPA_09760.
- 2-(3'-Methylthio)propylmalate <-> 3-(3'-Methylthio)propylmalate in the cytosol. 2-(3'-methylthio)propylmalate hydroxymutase (EC 5.4.4.-), encoded by gpa:GPA_09760.